382_genome (pavan-kumar-s/community_modelling): pyridine nucleotide cycling (plants)
Organism: an organism or community that the file does not name
29 reactions and 13 genes.

reaction | equation | compartment | EC | gene rule | PMID
rxn00076_c0: NAD+ phosphohydrolase | H2O + NAD => 2 H+ + AMP + Nicotinamide ribonucleotide | cytosol | 3.6.1.22 | NODE_1_2786334_2787098 or NODE_1_1934315_1933725 or NODE_1_2358314_2358769 or NODE_1_913543_913965 | -
rxn00105_c0: ATP:nicotinamide-nucleotide adenylyltransferase | ATP + Nicotinamide ribonucleotide <=> PPi + NAD | cytosol | 2.7.7.1 | NODE_1_3270586_3271815 or NODE_1_3927121_3926483 | -
rxn01670_c0: Nicotinamide ribonucleotide phosphohydrolase | H2O + Nicotinamide ribonucleotide => Phosphate + N-Ribosylnicotinamide | cytosol | 3.1.3.5 | NODE_1_3793866_3795515 or NODE_1_1357504_1356743 | -
rxn00089_c0: NADP+ glycohydrolase | H2O + NADP => Nicotinamide + ADPribose 2'-phosphate | cytosol | 3.2.2.14, 3.2.2.6 | - | -
rxn00938_c0: Nicotinamide amidohydrolase | H2O + Nicotinamide => NH3 + Niacin | cytosol | 3.5.1.19 | NODE_1_337054_337689 | -
rxn01265_c0: Nicotinate D-ribonucleotide:diphosphate phosphoribosyltransferase | PRPP + Niacin => PPi + Nicotinate ribonucleotide | cytosol | 6.3.4.21, 2.4.2.11 | NODE_2_83041_81842 | -
rxn02155_c0: ATP:nicotinamide-nucleotide adenylyltransferase | ATP + Nicotinate ribonucleotide <=> PPi + Deamido-NAD | cytosol | 2.7.7.1 | NODE_1_3270586_3271815 or NODE_1_3927121_3926483 | -
rxn00138_c0: deamido-NAD+:ammonia ligase (AMP-forming) | NH3 + ATP + Deamido-NAD => PPi + 2 H+ + NAD + AMP | cytosol | 6.3.5.1 | NODE_1_308849_309673 | -
rxn00190_c0: Deamido-NAD+:L-glutamine amido-ligase (AMP-forming) | H2O + ATP + L-Glutamine + Deamido-NAD => PPi + 2 H+ + NAD + L-Glutamate + AMP | cytosol | 6.3.5.1 | NODE_1_308849_309673 | -
rxn02154_c0: Deamino-NAD+ nucleotidohydrolase | H2O + Deamido-NAD => 2 H+ + AMP + Nicotinate ribonucleotide | cytosol | 3.6.1.22 | NODE_1_2786334_2787098 or NODE_1_1934315_1933725 or NODE_1_2358314_2358769 or NODE_1_913543_913965 | -
rxn02400_c0: Nicotinate D-ribonucleotide phosphohydrolase | H2O + Nicotinate ribonucleotide => Phosphate + Nicotinate D-ribonucleoside | cytosol | 3.1.3.5 | NODE_1_3793866_3795515 or NODE_1_1357504_1356743 | -
rxn02401_c0: ATP:beta-D-ribosylnicotinate 5-phosphotransferase | ATP + Nicotinate D-ribonucleoside => H+ + ADP + Nicotinate ribonucleotide | cytosol | 2.7.1.22 | NODE_1_3270586_3271815 | -
rxn08981_c0: nicotinic acid mononucleotide pyrophosphorylase | H2O + ATP + PRPP + Niacin => PPi + Phosphate + H+ + ADP + Nicotinate ribonucleotide | cytosol | 6.3.4.21, 2.4.2.11 | NODE_2_83041_81842 | -
rxn00132_c0: Adenosine 5'-monophosphate phosphohydrolase | H2O + AMP => Phosphate + Adenosine | cytosol | 3.1.3.5 | NODE_1_3793866_3795515 or NODE_1_1357504_1356743 | -
rxn00363_c0: Cytidine-5'-monophosphate phosphohydrolase | H2O + CMP => Phosphate + Cytidine | cytosol | 3.1.3.5 | NODE_1_3793866_3795515 or NODE_1_1357504_1356743 | -
rxn00708_c0: Uridine 5'-monophosphate phosphohydrolase | H2O + UMP => Phosphate + Uridine | cytosol | 3.1.3.5 | NODE_1_3793866_3795515 or NODE_1_1357504_1356743 | -
rxn00797_c0: Uridine ribohydrolase | H2O + Uridine <=> Uracil + D-Ribose | cytosol | 3.2.2.3 | NODE_1_788730_787792 or NODE_1_3933029_3932097 | -
rxn15118_c0: Uridine ribohydrolase | H2O + Uridine <=> Uracil + beta-D-Ribofuranose | cytosol | 3.2.2.3 | NODE_1_788730_787792 or NODE_1_3933029_3932097 | -
rxn00831_c0: Inosine 5'-monophosphate phosphohydrolase | H2O + IMP => Phosphate + Inosine | cytosol | 3.1.3.5 | NODE_1_3793866_3795515 or NODE_1_1357504_1356743 | -
rxn00913_c0: Guanosine 5'-monophosphate phosphohydrolase | H2O + GMP => Phosphate + Guanosine | cytosol | 3.1.3.5 | NODE_1_3793866_3795515 or NODE_1_1357504_1356743 | -
rxn01145_c0: Thymidylate 5'-phosphohydrolase | H2O + dTMP => Phosphate + Thymidine | cytosol | 3.1.3.5 | NODE_1_3793866_3795515 or NODE_1_1357504_1356743 | -
rxn01218_c0: 2'-Deoxycytidine 5'-monophosphate phosphohydrolase | H2O + dCMP => Phosphate + Deoxycytidine | cytosol | 3.1.3.5 | NODE_1_3793866_3795515 or NODE_1_1357504_1356743 | -
rxn01445_c0: 2'-Deoxyguanosine 5'-monophosphate phosphohydrolase | H2O + dGMP => Phosphate + Deoxyguanosine | cytosol | 3.1.3.5 | NODE_1_3793866_3795515 or NODE_1_1357504_1356743 | -
rxn01507_c0: 2'-Deoxyadenosine 5'-monophosphate phosphohydrolase | H2O + dAMP => Phosphate + Deoxyadenosine | cytosol | 3.1.3.5 | NODE_1_3793866_3795515 or NODE_1_1357504_1356743 | -
rxn01521_c0: 2'-Deoxyuridine 5'-monophosphate phosphohydrolase | H2O + dUMP => Phosphate + Deoxyuridine | cytosol | 3.1.3.5 | NODE_1_3793866_3795515 or NODE_1_1357504_1356743 | -
rxn01961_c0: Xanthosine 5'-phosphate phosphohydrolase | H2O + XMP => Phosphate + Xanthosine | cytosol | 3.1.3.5 | NODE_1_3793866_3795515 or NODE_1_1357504_1356743 | -
rxn05050_c0: 5'-ribonucleotide phosphohydrolase | H2O + 5'-Ribonucleotide => Phosphate + H+ + Ribonucleoside | cytosol | 3.1.3.5 | NODE_1_3793866_3795515 or NODE_1_1357504_1356743 | -
rxn09010_c0: 5'-nucleotidase (dIMP) | H2O + dIMP => Phosphate + Deoxyinosine | cytosol | 3.1.3.5 | NODE_1_3793866_3795515 or NODE_1_1357504_1356743 | -
rxn14307_c0: NAD+ glycohydrolase | H2O + NAD => H+ + Nicotinamide + ADPribose | cytosol | 3.2.2.14, 3.2.2.6 | - | -

Genes: NODE_1_2786334_2787098, NODE_1_1934315_1933725, NODE_1_2358314_2358769, NODE_1_913543_913965, NODE_1_3270586_3271815, NODE_1_3927121_3926483, NODE_1_3793866_3795515, NODE_1_1357504_1356743, NODE_1_308849_309673, NODE_1_788730_787792, NODE_1_3933029_3932097, NODE_1_337054_337689, NODE_2_83041_81842